Gut microbiome atlas model msp_0031: Chlorocyclohexane and chlorobenzene degradation
Organism: Bacteroides stercoris (metagenomic species pangenome msp_0031)
8 reactions.
The model file names no subsystems; reactions are grouped by the subsystem or pathway that their identifiers have in BiGG, VMH, KEGG or MetaCyc, so a group may be only a fragment of its pathway.

reaction | equation | compartment | EC | gene rule | PMID
rxn02747: 4-Carboxymethylenebut-2-en-4-olide lactonohydrolase | H2O + 4-Carboxymethylenebut-2-en-4-olide => H+ + Maleylacetate | cytosol | 3.1.1.45 | - | -
rxn03557: 2,5-dichloro-2,5-cyclohexadiene-1,4-diol:NAD+ oxidoreductase | NAD + 2,5-Dichloro-2,5-cyclohexadiene-1,4-diol => NADH + H+ + 2,5-Dichlorohydroquinone | cytosol | 1.3.1.- | - | -
rxn03599: Chloroacetic acid halidohydrolase | H2O + Chloroacetic acid <=> H+ + Cl- + Glycolate | cytosol | 3.8.1.2, 3.8.1.3 | - | -
rxn03691 | H+ + 3-Chloro-cis,cis-muconate <=> CO2 + Cl- + Protoanemonin | cytosol | 5.5.1.1 | - | -
rxn03800: Protoanemonin lactonohydrolase | H2O + Protoanemonin => H+ + cis-Acetylacrylate | cytosol | 3.1.1.45 | - | -
rxn03801 | H2O + cis-2-Chlorodienelactone => H+ + 2-Chloromaleylacetate | cytosol | 3.1.1.45 | - | -
rxn04650: 4-carboxymethylenebut-2-en-4-olide lactonohydrolase | H2O + 2,5-Dichloro-carboxymethylenebut-2-en-4-olide => H+ + 2,5-Dichloro-4-oxohex-2-enedioate | cytosol | 3.1.1.45 | - | -
rxn04653: 4-carboxymethylenebut-2-en-4-olide lactonohydrolase | H2O + trans-4-Carboxymethylenebut-2-en-4-olide => H+ + Maleylacetate | cytosol | 3.1.1.45 | - | -